Exchange reactions in Saccharomyces cerevisiae S288C
Subsystem of iFF708 (TelmaAfonso/DeYeast), a genome-scale metabolic model of Saccharomyces cerevisiae S288C. It holds 211 reactions.

- biomass [cytosol] => biomass [extracellular space]. Growth, no gene assigned.
Boundary reactions, extracellular space, leaves the system: deoxyguanosine_C10H13N5O4; D-ribose_C5H10O5; malate_C4H6O5; L-lysine_C6H14N2O2; inosine_C10H12N4O5; L-aspartate_C4H7NO4; L-ornithine_C5H12N2O2; ergosterol_C28H44O; deoxyadenosine_C10H13N5O3; pyruvate_C3H4O3; (R)-pantothenate_C9H17NO5; choline_C5H14NO; sorbose_C6H12O6; D-arabinose_C5H10O5; dipeptide_C4H6N2O3R2; 2-oxoglutarate_C5H6O5; riboflavin_C17H20N4O6; D-glucosamine 6-phosphate_C6H14NO8P; oligopeptide; maltose_C12H22O11; uridine_C9H12N2O6; sulfate_H2O4S; formate_CH2O2; hypoxanthine_C5H4N4O; acetate_C2H4O2; potassium; adenosine_C10H13N5O4; phosphate_H3O4P; ethanol_C2H6O; L-glutamate_C5H9NO4; L-arginine_C6H14N4O2; urea_CH4N2O; adenine_C5H5N5; sucrose_C12H22O11; acetaldehyde_C2H4O; guanine_C5H5N5O; L-serine_C3H7NO3; alpha-D-glucose_C6H12O6; myristic acid_C14H28O2; oxidized glutathione_C20H32N6O12S2; deoxycytidine_C9H13N3O4; gamma-aminobutyrate_C4H9NO2; D-galactose_C6H12O6; 8-amino-7-oxononanoate_C9H17NO3; peptide; cytosine_C4H5N3O; pimelic acid_C7H12O4; stearic acid_C18H36O2; cytidine_C9H13N3O5; L-cysteine_C3H7NO2S; methane_CH4; spermine_C10H26N4; deoxyinosine_C10H12N4O4; oxygen; thymine_C5H6N2O2; L-tryptophan_C11H12N2O2; glycolaldehyde_C2H4O2; D-mannitol_C6H14O6; fumarate_C4H4O4; L-alanine_C3H7NO2; dTTP_C10H17N2O14P3; L-leucine_C6H13NO2; 7,8-diaminononanoate_C9H20N2O2; L-glutamine_C5H10N2O3; L-tyrosine_C9H11NO3; deoxyuridine_C9H12N2O5; adenosine 3',5'-bisphosphate_C10H15N5O10P2; thiamin_C12H17N4OS; L-phenylalanine_C9H11NO2; L-glucitol_C6H14O6; allantoin_C4H6N4O3; L-valine_C5H11NO2; L-isoleucine_C6H13NO2; myo-inositol_C6H12O6; glycine_C2H5NO2; thymidine_C10H14N2O5; nicotinamide mononucleotide_C11H15N2O8P; D-rhamnose_C6H12O5; glycerol_C3H8O3; melibiose_C12H22O11; glucosamine_C6H13NO5; beta-D-fucose_C6H12O5; S-methyl-L-methionine_C6H13NO2S; D-fructose_C6H12O6; L-histidine_C6H9N3O2; (R)-lactate_C3H6O3; CO2_CO2; xanthine_C5H4N4O2; citrate_C6H8O7; L-methionine_C5H11NO2S; L-proline_C5H9NO2; NH3_H3N; S-adenosyl-L-methionine_C15H22N6O5S; zymosterol_C27H44O; alpha-D-mannose_C6H12O6; biomass; sodium; L-asparagine_C4H8N2O3; alpha,alpha-trehalose_C12H22O11; succinate_C4H6O4; L-threonine_C4H9NO3; palmitic acid_C16H32O2; guanosine_C10H13N5O5; uracil_C4H4N2O2; biotin_C10H16N2O3S.
Boundary reactions, extracellular space, closed by default: L-ornithine_C5H12N2O2; L-lysine_C6H14N2O2; inosine_C10H12N4O5; malate_C4H6O5; D-ribose_C5H10O5; L-aspartate_C4H7NO4; ergosterol_C28H44O; deoxyadenosine_C10H13N5O3; pyruvate_C3H4O3; deoxyguanosine_C10H13N5O4; choline_C5H14NO; (R)-pantothenate_C9H17NO5; sorbose_C6H12O6; D-arabinose_C5H10O5; dipeptide_C4H6N2O3R2; 2-oxoglutarate_C5H6O5; riboflavin_C17H20N4O6; D-glucosamine 6-phosphate_C6H14NO8P; maltose_C12H22O11; uridine_C9H12N2O6; oligopeptide; formate_CH2O2; hypoxanthine_C5H4N4O; acetate_C2H4O2; potassium; adenosine_C10H13N5O4; ethanol_C2H6O; L-glutamate_C5H9NO4; L-arginine_C6H14N4O2; urea_CH4N2O; L-serine_C3H7NO3; adenine_C5H5N5; sucrose_C12H22O11; guanine_C5H5N5O; acetaldehyde_C2H4O; oxidized glutathione_C20H32N6O12S2; deoxycytidine_C9H13N3O4; gamma-aminobutyrate_C4H9NO2; D-galactose_C6H12O6; myristic acid_C14H28O2; cytosine_C4H5N3O; 8-amino-7-oxononanoate_C9H17NO3; peptide; stearic acid_C18H36O2; pimelic acid_C7H12O4; cytidine_C9H13N3O5; L-cysteine_C3H7NO2S; methane_CH4; allantoin_C4H6N4O3; spermine_C10H26N4; deoxyinosine_C10H12N4O4; thymine_C5H6N2O2; L-tryptophan_C11H12N2O2; glycolaldehyde_C2H4O2; fumarate_C4H4O4; D-mannitol_C6H14O6; L-alanine_C3H7NO2; dTTP_C10H17N2O14P3; L-leucine_C6H13NO2; 7,8-diaminononanoate_C9H20N2O2; adenosine 3',5'-bisphosphate_C10H15N5O10P2; L-glutamine_C5H10N2O3; L-tyrosine_C9H11NO3; deoxyuridine_C9H12N2O5; thiamin_C12H17N4OS; L-glucitol_C6H14O6; L-valine_C5H11NO2; L-phenylalanine_C9H11NO2; L-isoleucine_C6H13NO2; myo-inositol_C6H12O6; nicotinamide mononucleotide_C11H15N2O8P; thymidine_C10H14N2O5; glycine_C2H5NO2; D-rhamnose_C6H12O5; melibiose_C12H22O11; glycerol_C3H8O3; glucosamine_C6H13NO5; beta-D-fucose_C6H12O5; S-methyl-L-methionine_C6H13NO2S; D-fructose_C6H12O6; L-histidine_C6H9N3O2; (R)-lactate_C3H6O3; xanthine_C5H4N4O2; CO2_CO2; L-proline_C5H9NO2; citrate_C6H8O7; zymosterol_C27H44O; L-methionine_C5H11NO2S; S-adenosyl-L-methionine_C15H22N6O5S; alpha-D-mannose_C6H12O6; biomass; L-asparagine_C4H8N2O3; sodium; succinate_C4H6O4; alpha,alpha-trehalose_C12H22O11; L-threonine_C4H9NO3; palmitic acid_C16H32O2; guanosine_C10H13N5O5; uracil_C4H4N2O2; biotin_C10H16N2O3S.
Boundary reactions, extracellular space, enters the system: sulfate_H2O4S; phosphate_H3O4P; alpha-D-glucose_C6H12O6; NH3_H3N; oxygen.